Aflatoxin biosynthesis in Bacillus licheniformis (strain DSM 13 / ATCC 14580)
Subsystem of Path2Models BMID000000140530, a genome-scale metabolic model of Bacillus licheniformis (strain DSM 13 / ATCC 14580). It holds 1 reaction and 6 genes.
The model assigns no subsystems; reactions are grouped by the KEGG pathway of their KEGG reaction, so a group may be only a fragment of its pathway. Arrows are two-way because the pipeline did not curate directions.

1. Acetyl-CoA:carbon-dioxide ligase (ADP-forming) (MNXR358_i), EC 6.4.1.2
   H(+) + malonyl-CoA(5-) + ADP + phosphate ⇌ acetyl-CoA(4-) + ATP + bicarbonate  (intracellular)
   Genes: BL00404 or BL00405 or BL01530 or BL01531 or BL01988 or BL01989

Genes: BL00404, BL00405, BL01530, BL01531, BL01988, BL01989